One subsystem of SRR9220113.asm1 (Gibbons-Lab/2021_microbiome_course_data), a genome-scale metabolic model of an organism or community that the file does not name: 7 reactions and 12 genes.
The model file names no subsystems; reactions are grouped by the subsystem or pathway that their identifiers have in BiGG, VMH, KEGG or MetaCyc, so a group may be only a fragment of its pathway.

- Acetyl-CoA + Decanoyl CoA <=> 3-Oxododecanoyl-CoA + CoA in the cytosol. Acetyl CoA C acyltransferase  decanoyl CoA (EC 2.3.1.16), encoded by k141_100_90.
- Acetyl-CoA + Dodecanoyl CoA n C120CoA <=> 3-Oxotetradecanoyl-CoA + CoA in the cytosol. Acetyl CoA C acyltransferase  dodecanoyl CoA, encoded by k141_100_90.
- Decanoyl CoA + NAD+ <=> Trans-Dec-2-enoyl-CoA + H+ + NADH in the cytosol. Acyl CoA dehydrogenase  decanoyl CoA (EC 1.3.99.3), encoded by k141_344_72.
- Dodecanoyl CoA n C120CoA + NAD+ <=> H+ + NADH + Trans Dodec 2 enoyl CoA in the cytosol. Acyl CoA dehydrogenase  dodecanoyl CoA, encoded by k141_344_72.
- (S)-3-Hydroxydodecanoyl-CoA <=> H2O + Trans Dodec 2 enoyl CoA in the cytosol. 3 hydroxyacyl CoA dehydratase  3 hydroxydodecanoyl CoA (EC 4.2.1.17, 4.2.1.74), encoded by k141_139_5 or k141_28_6.
- NAD+ + Palmitoyl-CoA (n-C16:0CoA) <=> H+ + Trans-Hexadec-2-enoyl-CoA + NADH in the cytosol. Acyl-CoA dehydrogenase (hexadecanoyl-CoA), encoded by k141_268_80 or k141_344_72.
- Acetyl-CoA + 17 H+ + 6 Malonyl CoA + 12 NADPH => 6 CO2 + 7 CoA + 5 H2O + 12 NADP+ + Tetradecanoate (n-C14:0) in the cytosol. B-ketoacyl synthetase (n-C14:0) (EC 2.3.1.41), encoded by (k141_287_49 and k141_287_51 and k141_287_52 and k141_287_53 and k141_301_35) or (k141_287_49 and k141_287_51 and k141_287_52 and k141_287_53 and k141_294_78 and k141_32_46).

Genes: k141_100_90, k141_344_72, k141_268_80, k141_139_5, k141_28_6, k141_287_49, k141_287_51, k141_287_52, k141_287_53, k141_301_35, k141_294_78, k141_32_46

Subsystem: Lipids